One subsystem of model (nauvalrajwaa/GSMM_builder), a genome-scale metabolic model of Escherichia coli str. K-12 substr. MG1655: 38 reactions and 48 genes.
The model file names no subsystems; reactions are grouped by the subsystem or pathway that their identifiers have in BiGG, VMH, KEGG or MetaCyc, so a group may be only a fragment of its pathway.

reaction | equation | compartment | EC | gene rule | PMID
D-alanine-D-alanine dipeptidase | D-Alanyl-D-alanine + H2O => 2 D-Alanine | cytosol | 3.4.13.22 | ddpX | -
Murein D,D-endopeptidase (murein3px4p) (periplasm) | H2O + Two disacharide linked murein units, tripeptide crosslinked tetrapeptide (A2pm->D-ala) (middle of chain) => Two linked disacharide tetrapeptide and tripeptide murein units (uncrosslinked, middle of chain) | periplasm | - | ampH or mepH or mepM or pbpG or mepS or mepA or dacB | -
Murein lytic transglycosylase (murein4p3p) (periplasm) | Two linked disacharide tetrapeptide and tripeptide murein units (uncrosslinked, middle of chain) => N-Acetyl-D-glucosamine(anhydrous)N-Acetylmuramyl-tripeptide + N-Acetyl-D-glucosamine(anhydrous)N-Acetylmuramyl-tetrapeptide | periplasm | - | mltD or mltG or emtA or mltF or mltB or mltA or mltC or slt | -
N-Acetyl-D-glucosamine(anhydrous)N-Acetylmuramyl-tripeptide amidase (periplasm) | N-Acetyl-D-glucosamine(anhydrous)N-Acetylmuramyl-tripeptide + H2O => L-alanine-D-glutamate-meso-2,6-diaminoheptanedioate + N-Acetyl-D-glucosamine(anhydrous)N-Acetylmuramic acid | periplasm | - | amiD or amiA or amiC or amiB | -
Tripeptide (LalaDgluMdap) transport via ABC system (periplasm) | L-alanine-D-glutamate-meso-2,6-diaminoheptanedioate [periplasm] + ATP [cytosol] + H2O [cytosol] => L-alanine-D-glutamate-meso-2,6-diaminoheptanedioate [cytosol] + ADP [cytosol] + H+ [cytosol] + Phosphate [cytosol] | several | - | uup or (oppB and oppC and oppD and oppF) or (yejA and yejB and yejE and yejF) or (oppA and oppB and oppC and oppD and oppF) or (oppB and oppC and oppD and oppF and mppA) | -
L-alanyl-gamma-D-glutamyl-meso-diaminopimelate hydrolase | L-alanine-D-glutamate-meso-2,6-diaminoheptanedioate + H2O => Meso-2,6-Diaminoheptanedioate + L-alanine-D-glutamate | cytosol | - | mpaA | -
L-alanyl-gamma-glutamate epimerase | L-alanine-D-glutamate <=> L-alanine-L-glutamate | cytosol | 5.1.1.20 | ycjG | -
L-alanyl-gamma-L-glutamate peptidase | L-alanine-L-glutamate + H2O => L-Alanine + L-Glutamate | cytosol | 3.4.13.18 | pepD | -
UDP-N-acetylmuramate:L-alanyl-gamma-D-glutamyl-meso-diaminopimelate ligase | L-alanine-D-glutamate-meso-2,6-diaminoheptanedioate + ATP + UDP-N-acetylmuramate => ADP + H+ + Phosphate + UDP-N-acetylmuramoyl-L-alanyl-D-gamma-glutamyl-meso-2,6-diaminopimelate | cytosol | - | mpl | -
GlcNAc-anhMurNAc transport in via proton symport (periplasm) | N-Acetyl-D-glucosamine(anhydrous)N-Acetylmuramic acid [periplasm] + H+ [periplasm] => N-Acetyl-D-glucosamine(anhydrous)N-Acetylmuramic acid [cytosol] + H+ [cytosol] | several | - | ampG | -
N-Acetyl-D-glucosamine(anhydrous)N-Acetylmuramyl beta -1,4-N-acetylglucosaminidase | N-Acetyl-D-glucosamine(anhydrous)N-Acetylmuramic acid + H2O => N-Acetyl-D-glucosamine + 1,6-anhydrous-N-Acetylmuramate | cytosol | - | nagZ | -
N-acetylglucosamine kinase | N-Acetyl-D-glucosamine + ATP => N-Acetyl-D-glucosamine 6-phosphate + ADP + H+ | cytosol | 2.7.1.59 | nagK | -
1,6-anhydrous-N-Acetylmuramate kinase | 1,6-anhydrous-N-Acetylmuramate + ATP + H2O => N-acetylmuramate 6-phosphate + ADP + H+ | cytosol | - | anmK | -
GlcNAc-anhMurNAc tripeptide transport in via proton symport (periplasm) | N-Acetyl-D-glucosamine(anhydrous)N-Acetylmuramyl-tripeptide [periplasm] + H+ [periplasm] => N-Acetyl-D-glucosamine(anhydrous)N-Acetylmuramyl-tripeptide [cytosol] + H+ [cytosol] | several | - | ampG | -
N-Acetyl-D-glucosamine(anhydrous)N-Acetylmuramyl-tripeptide amidase | N-Acetyl-D-glucosamine(anhydrous)N-Acetylmuramyl-tripeptide + H2O => L-alanine-D-glutamate-meso-2,6-diaminoheptanedioate + N-Acetyl-D-glucosamine(anhydrous)N-Acetylmuramic acid | cytosol | - | ampD | -
N-Acetyl-D-glucosamine(anhydrous)N-Acetylmuramyl-tripeptide beta -1,4-N-acetylglucosaminidase | N-Acetyl-D-glucosamine(anhydrous)N-Acetylmuramyl-tripeptide + H2O => N-Acetyl-D-glucosamine + 1,6-anhydrous-N-Acetylmuramyl-tripeptide | cytosol | - | nagZ | -
Anhydrous-N-Acetylmuramyl-tripeptide amidase | 1,6-anhydrous-N-Acetylmuramyl-tripeptide + H2O => L-alanine-D-glutamate-meso-2,6-diaminoheptanedioate + 1,6-anhydrous-N-Acetylmuramate | cytosol | - | ampD | -
N-Acetyl-D-glucosamine(anhydrous)N-Acetylmuramyl-tetrapeptide amidase (periplasm) | N-Acetyl-D-glucosamine(anhydrous)N-Acetylmuramyl-tetrapeptide + H2O => L-alanine-D-glutamate-meso-2,6-diaminoheptanedioate-D-alanine + N-Acetyl-D-glucosamine(anhydrous)N-Acetylmuramic acid | periplasm | - | amiD or amiA or amiC or amiB | -
Tetrapeptide L,D-carboxypeptidase (periplasm) | L-alanine-D-glutamate-meso-2,6-diaminoheptanedioate-D-alanine + H2O => L-alanine-D-glutamate-meso-2,6-diaminoheptanedioate + D-Alanine | periplasm | - | mepS | -
Tetrapeptide (LalaDgluMdapDala) transport via ABC system (periplasm) | L-alanine-D-glutamate-meso-2,6-diaminoheptanedioate-D-alanine [periplasm] + ATP [cytosol] + H2O [cytosol] => L-alanine-D-glutamate-meso-2,6-diaminoheptanedioate-D-alanine [cytosol] + ADP [cytosol] + H+ [cytosol] + Phosphate [cytosol] | several | - | uup or (oppB and oppC and oppD and oppF) or (yejA and yejB and yejE and yejF) or (oppA and oppB and oppC and oppD and oppF) or (oppB and oppC and oppD and oppF and ygiS) | -
Tetrapeptide L,D-carboxypeptidase | L-alanine-D-glutamate-meso-2,6-diaminoheptanedioate-D-alanine + H2O => L-alanine-D-glutamate-meso-2,6-diaminoheptanedioate + D-Alanine | cytosol | - | ldcA | -
UDP-N-acetylmuramate:L-alanyl-gamma-D-glutamyl-meso-diaminopimelate-D-alanine ligase | L-alanine-D-glutamate-meso-2,6-diaminoheptanedioate-D-alanine + ATP + UDP-N-acetylmuramate => ADP + H+ + Phosphate + UDP-N-acetylmuramoyl-L-alanyl-D-gamma-glutamyl-meso-2,6-diaminopimelate-D-alanine | cytosol | - | mpl | -
UDP-N-acetylmuramoyl-L-alanyl-D-gamma-glutamyl-meso-2,6-diaminopimelate-D-alanine L,D-carboxypeptidase | H2O + UDP-N-acetylmuramoyl-L-alanyl-D-gamma-glutamyl-meso-2,6-diaminopimelate-D-alanine => D-Alanine + UDP-N-acetylmuramoyl-L-alanyl-D-gamma-glutamyl-meso-2,6-diaminopimelate | cytosol | - | ldcA | -
N-Acetyl-D-glucosamine(anhydrous)N-Acetylmuramyl-tetrapeptide L,D-carboxypeptidase (periplasmic) | N-Acetyl-D-glucosamine(anhydrous)N-Acetylmuramyl-tetrapeptide + H2O => D-Alanine + N-Acetyl-D-glucosamine(anhydrous)N-Acetylmuramyl-tripeptide | periplasm | - | mepS | -
GlcNAc-anhMurNAc tetrapeptide transport in via proton symport (periplasm) | N-Acetyl-D-glucosamine(anhydrous)N-Acetylmuramyl-tetrapeptide [periplasm] + H+ [periplasm] => N-Acetyl-D-glucosamine(anhydrous)N-Acetylmuramyl-tetrapeptide [cytosol] + H+ [cytosol] | several | - | ampG | -
N-Acetyl-D-glucosamine(anhydrous)N-Acetylmuramyl-tetrapeptide amidase | N-Acetyl-D-glucosamine(anhydrous)N-Acetylmuramyl-tetrapeptide + H2O => L-alanine-D-glutamate-meso-2,6-diaminoheptanedioate-D-alanine + N-Acetyl-D-glucosamine(anhydrous)N-Acetylmuramic acid | cytosol | - | ampD | -
N-Acetyl-D-glucosamine(anhydrous)N-Acetylmuramyl-tetrapeptide L,D-carboxypeptidase | N-Acetyl-D-glucosamine(anhydrous)N-Acetylmuramyl-tetrapeptide + H2O => D-Alanine + N-Acetyl-D-glucosamine(anhydrous)N-Acetylmuramyl-tripeptide | cytosol | - | ldcA | -
N-Acetyl-D-glucosamine(anhydrous)N-Acetylmuramyl-tetrapeptide beta -1,4-N-acetylglucosaminidase | N-Acetyl-D-glucosamine(anhydrous)N-Acetylmuramyl-tetrapeptide + H2O => N-Acetyl-D-glucosamine + 1,6-anhydrous-N-Acetylmuramyl-tetrapeptide | cytosol | - | nagZ | -
Anhydrous-N-Acetylmuramyl-tetrapeptide amidase | 1,6-anhydrous-N-Acetylmuramyl-tetrapeptide + H2O => L-alanine-D-glutamate-meso-2,6-diaminoheptanedioate-D-alanine + 1,6-anhydrous-N-Acetylmuramate | cytosol | - | ampD | -
Anhydrous-N-Acetylmuramyl-tetrapeptide L,D-carboxypeptidase | 1,6-anhydrous-N-Acetylmuramyl-tetrapeptide + H2O => D-Alanine + 1,6-anhydrous-N-Acetylmuramyl-tripeptide | cytosol | - | ldcA | -
Murein D,D-endopeptidase (murein5px4p) (periplasm) | H2O + Two disacharide linked murein units, pentapeptide crosslinked tetrapeptide (A2pm->D-ala) (middle of chain) => Two linked disacharide pentapeptide and tetrapeptide murein units (uncrosslinked, middle of chain) | periplasm | - | ampH or mepH or mepM or pbpG or mepS or mepA or dacB | -
Murein D,D-endopeptidase (murein4px4px4p) (periplasm) | H2O + Three disacharide linked murein units (tetrapeptide crosslinked tetrapeptide (A2pm->D-ala) & tetrapeptide corsslinked tetrapeptide (A2pm->D-ala)) (middle of chain) => Three disacharide linked murein units (tetrapeptide crosslinked tetrapeptide (A2pm->D-ala), one uncrosslinked tetrapaptide) (middle of chain) | periplasm | - | ampH or mepH or mepM or pbpG or mepS or mepA or dacB | -
Murein lytic transglycosylase (murein4px4p4p) (periplasm) | Three disacharide linked murein units (tetrapeptide crosslinked tetrapeptide (A2pm->D-ala), one uncrosslinked tetrapaptide) (middle of chain) => N-Acetyl-D-glucosamine(anhydrous)N-Acetylmuramyl-tetrapeptide + Two disacharide linked murein units, tetrapeptide corsslinked tetrapeptide (A2pm->D-ala) (middle of chain) | periplasm | - | mltD or mltG or emtA or mltF or mltB or mltA or mltC or slt | -
Murein D,D-endopeptidase (murein4px4p) (periplasm) | H2O + Two disacharide linked murein units, tetrapeptide corsslinked tetrapeptide (A2pm->D-ala) (middle of chain) => Two linked disacharide tetrapeptide murein units (uncrosslinked, middle of chain) | periplasm | - | ampH or mepH or mepM or pbpG or mepS or mepA or dacB | -
Murein lytic transglycosylase (murein4p4p) (periplasm) | Two linked disacharide tetrapeptide murein units (uncrosslinked, middle of chain) => 2 N-Acetyl-D-glucosamine(anhydrous)N-Acetylmuramyl-tetrapeptide | periplasm | - | mltD or mltG or emtA or mltF or mltB or mltA or mltC or slt | -
Murein L,D-endopeptidase (murein3px3p) (periplasm) | H2O + Two disacharide linked murein units, tripeptide crosslinked tripeptide (A2pm->A2pm) (middle of chain) => Two linked disacharide tripeptide murein units (uncrosslinked, middle of chain) | periplasm | - | pqqL or sppA or mepA or bepA or nlpD or actS or envC | -
Murein lytic transglycosylase (murein3p3p) (periplasm) | Two linked disacharide tripeptide murein units (uncrosslinked, middle of chain) => 2 N-Acetyl-D-glucosamine(anhydrous)N-Acetylmuramyl-tripeptide | periplasm | - | mltD or mltG or emtA or mltF or mltB or mltA or mltC or slt | -
Murein L,D-endopeptidase (murein5px3p) (periplasm) | H2O + Two disacharide linked murein units, pentapeptide corsslinked tripeptide (A2pm->A2pm) (middle of chain) => Two linked disacharide pentapeptide and tripeptide murein units (uncrosslinked, middle of chain) | periplasm | - | pqqL or sppA or mepA or bepA or nlpD or actS or envC | -

Genes: uup, oppB, oppC, oppD, oppF, yejA, yejB, yejE, yejF, oppA, mppA, ldcA, mepS, ygiS, nagK, ampD, amiD, amiA, amiC, amiB, nagZ, ampG, ddpX, ycjG, anmK, mpaA, pepD, ampH, mepH, mepM, pbpG, mepA, dacB, pqqL, sppA, bepA, nlpD, actS, envC, mltD, mltG, emtA, mltF, mltB, mltA, mltC, slt, mpl

Subsystem: Murein Recycling